ecMouseGEM (ecModels, model): Cholesterol biosynthesis 2
Organism: an organism that the file does not name
4 reactions and 3 genes.

1. (No1) (MA-R01533No1)
   5alpha-cholesta-7,24-dien-3beta-ol + H+ + NADPH + 0.0017361 prot_Q8VCH6 → lathosterol + NADP+  (cytosol)
   Genes: Dhcr24

2. (No1) (MA-R01557No1)
   H+ + lathosterol + NADH + O2 + 0.00079365 prot_O88822 → 2 H2O + NAD+ + provitamin D3  (cytosol)
   Genes: Sc5d

3. (No1) (MA-R01565No1)
   H+ + NADPH + provitamin D3 + 0.0017361 prot_O88455 → cholesterol + NADP+  (cytosol)
   Genes: Dhcr7

4. (No1) (MA-R01558No1)
   H+ + lathosterol + NADPH + O2 + 0.00079365 prot_O88822 → 2 H2O + NADP+ + provitamin D3  (cytosol)
   Genes: Sc5d

Genes: Dhcr24, Sc5d, Dhcr7